Furfural degradation - Mesorhizobium sp. J8
KEGG pathway mesj00365
Organism: Mesorhizobium sp. J8 (Prokaryotes > Bacteria > Alphaproteobacteria > Mesorhizobium)
Projected from a reference pathway through KEGG orthologs, so not all of it need apply to this organism.
Class: Metabolism > Xenobiotics biodegradation and metabolism

## Reactions
* Furfural => 2-Furoate. Furfural + H2O + Oxygen <=> 2-Furoate + Hydrogen peroxide (R10212). Catalysed by 5-(hydroxymethyl)furfural/furfural oxidase: MJ8_57770.
* 5-Hydroxymethyl-2-furaldehyde => 2,5-Furandicarboxylate. 5-Hydroxymethyl-2-furaldehyde + 3 Oxygen + 2 H2O <=> 2,5-Furandicarboxylate + 3 Hydrogen peroxide (R10858, EC 1.1.3.47). Catalysed by 5-(hydroxymethyl)furfural/furfural oxidase: MJ8_57770.
